Pathway: Vitamin B6 metabolism - Rhizobium sp. AB2/73
KEGG pathway rhib00750
Organism: Rhizobium sp. AB2/73 (Prokaryotes > Bacteria > Alphaproteobacteria > Rhizobium)
Projected from a reference pathway through KEGG orthologs, so not all of it need apply to this organism.
Class: Metabolism > Metabolism of cofactors and vitamins

Pyridoxal phosphate biosynthesis, erythrose-4P => pyridoxal-P (module M00124, partly present)
1) D-Erythrose 4-phosphate <=> 4-Phospho-D-erythronate. Reaction R01825. No gene is listed for this step.
2) 4-Phospho-D-erythronate <=> 2-Oxo-3-hydroxy-4-phosphobutanoate. Reaction R04210. No gene is listed for this step.
3) 2-Oxo-3-hydroxy-4-phosphobutanoate <=> O-Phospho-4-hydroxy-L-threonine. O-Phospho-4-hydroxy-L-threonine + 2-Oxoglutarate <=> 2-Oxo-3-hydroxy-4-phosphobutanoate + L-Glutamate (R05085, EC 2.6.1.52). Catalysed by phosphoserine aminotransferase: I8E17_12455.
4) O-Phospho-4-hydroxy-L-threonine => 2-Amino-3-oxo-4-phosphonooxybutyrate. O-Phospho-4-hydroxy-L-threonine + NAD+ <=> 2-Amino-3-oxo-4-phosphonooxybutyrate + NADH + H+ (R05681, EC 1.1.1.262). Catalysed by 4-hydroxythreonine-4-phosphate dehydrogenase: pdxA (I8E17_04235).
5) 2-Amino-3-oxo-4-phosphonooxybutyrate => 3-Amino-2-oxopropyl phosphate. 2-Amino-3-oxo-4-phosphonooxybutyrate <=> 3-Amino-2-oxopropyl phosphate + CO2 (R07406, EC 1.1.1.262). Catalysed by 4-hydroxythreonine-4-phosphate dehydrogenase: pdxA.
6) 3-Amino-2-oxopropyl phosphate => Pyridoxine phosphate. 3-Amino-2-oxopropyl phosphate + 1-Deoxy-D-xylulose 5-phosphate <=> Pyridoxine phosphate + Orthophosphate + 2 H2O (R05838, EC 2.6.99.2). Catalysed by pyridoxine 5-phosphate synthase: I8E17_09455.
7) Pyridoxine phosphate => Pyridoxal phosphate. Pyridoxine phosphate + Oxygen <=> Hydrogen peroxide + Pyridoxal phosphate (R00278, EC 1.4.3.5). Catalysed by pyridoxamine 5'-phosphate oxidase: pdxH (I8E17_02550), I8E17_30620.

Further reactions
* O-Phospho-4-hydroxy-L-threonine => 4-Hydroxy-L-threonine. O-Phospho-4-hydroxy-L-threonine + H2O <=> 4-Hydroxy-L-threonine + Orthophosphate (R05086, EC 4.2.3.1). Catalysed by threonine synthase: I8E17_02725.
* Pyridoxine <=> Pyridoxal. Pyridoxine + NADP+ <=> Pyridoxal + NADPH + H+ (R01708, EC 1.1.1.65). Catalysed by pyridoxine 4-dehydrogenase: I8E17_00460, I8E17_01810.
* Pyridoxal => Pyridoxal phosphate. ATP + Pyridoxal <=> ADP + Pyridoxal phosphate (R00174, EC 2.7.1.35). Catalysed by pyridoxine kinase: pdxY (I8E17_16850).
* Pyridoxine <=> Pyridoxal. Pyridoxine + Oxygen <=> Pyridoxal + Hydrogen peroxide (R01711, EC 1.4.3.5). Catalysed by pyridoxamine 5'-phosphate oxidase: pdxH, I8E17_30620.
* Pyridoxine => Pyridoxine phosphate. ATP + Pyridoxine <=> ADP + Pyridoxine phosphate (R01909, EC 2.7.1.35). Catalysed by pyridoxine kinase: pdxY.
* Pyridoxamine phosphate => Pyridoxal phosphate. Pyridoxamine phosphate + H2O + Oxygen <=> Pyridoxal phosphate + Ammonia + Hydrogen peroxide (R00277, EC 1.4.3.5). Catalysed by pyridoxamine 5'-phosphate oxidase: pdxH, I8E17_30620.
* Pyridoxamine <=> Pyridoxal. Pyridoxamine + H2O + Oxygen <=> Pyridoxal + Ammonia + Hydrogen peroxide (R01710, EC 1.4.3.5). Catalysed by pyridoxamine 5'-phosphate oxidase: pdxH, I8E17_30620.
* Pyridoxamine => Pyridoxamine phosphate. ATP + Pyridoxamine <=> ADP + Pyridoxamine phosphate (R02493, EC 2.7.1.35). Catalysed by pyridoxine kinase: pdxY.
